Microcystis_aeruginosa_PCC_9808_net_KBase_model (jackmeersman/ComputationalBiologyResearch): Glutathione metabolism
Organism: Microcystis aeruginosa PCC 9808
6 reactions and 12 genes.
The model file names no subsystems; reactions are grouped by the subsystem or pathway that their identifiers have in BiGG, VMH, KEGG or MetaCyc, so a group may be only a fragment of its pathway.

- 2 H2O + ATP + 5-Oxoproline -> ADP + Phosphate + L-Glutamate + H+ in the cytosol_0. 5 oxo L proline amidohydrolase ATP hydrolysing (EC 3.5.2.9), encoded by kb|g.24955.CDS.4453.
- H2O + GSH <-> L-Glutamate + Cys-Gly in the cytosol_0. glutathione gamma glutamylaminopeptidase (EC 2.3.2.2, 3.4.19.13), encoded by kb|g.24955.CDS.628.
- H2O + Cys-Gly <-> Glycine + L-Cysteine in the cytosol_0. L cysteinylglycine dipeptidase (EC 3.4.11.1, 3.4.11.2, 3.4.11.23), encoded by ((kb|g.24955.CDS.1328 or kb|g.24955.CDS.3108)) or ((kb|g.24955.CDS.4965)).
- ATP + Glycine + gamma-Glutamylcysteine -> ADP + Phosphate + GSH + H+ in the cytosol_0. gamma-L-Glutamyl-L-cysteine:glycine ligase (ADP-forming) (EC 6.3.2.3), encoded by kb|g.24955.CDS.4698.
- NADP + 2 GSH <-> NADPH + H+ + Oxidized glutathione in the cytosol_0. glutathione:NADP+ oxidoreductase (EC 1.6.4.2, 1.8.1.7), encoded by kb|g.24955.CDS.4338.
- 2 GSH + H2S2O3 <-> H+ + Sulfite + Oxidized glutathione + H2S in the cytosol_0. Thiosulfate:thiol sulfurtransferase (EC 2.8.1.3), encoded by kb|g.24955.CDS.3860 or kb|g.24955.CDS.4933 or kb|g.24955.CDS.3115 or kb|g.24955.CDS.3757 or kb|g.24955.CDS.4141.

Genes: kb|g.24955.CDS.4698, kb|g.24955.CDS.1328, kb|g.24955.CDS.3108, kb|g.24955.CDS.4965, kb|g.24955.CDS.628, kb|g.24955.CDS.4338, kb|g.24955.CDS.4453, kb|g.24955.CDS.3860, kb|g.24955.CDS.4933, kb|g.24955.CDS.3115, kb|g.24955.CDS.3757, kb|g.24955.CDS.4141